Lysine metabolism in Enterococcus faecalis RMC1
Subsystem of AGORA2 Enterococcus faecalis RMC1, a genome-scale metabolic model of Enterococcus faecalis RMC1, version 2.01. It holds 7 reactions and 7 genes.

- L-Aspartate 4-semialdehyde + Pyruvate <-> 4-hydroxy-tetrahydrodipicolinate + Water + proton in the cytosol. 4-hydroxy-tetrahydrodipicolinate synthase, encoded by 1169299.3.1224.peg or 1169299.3.468.peg.
- 4-hydroxy-tetrahydrodipicolinate + proton + Nicotinamide adenine dinucleotide - reduced <-> Water + Nicotinamide adenine dinucleotide + 2,3,4,5-Tetrahydrodipicolinate in the cytosol. 4-hydroxy-tetrahydrodipicolinate reductase, encoded by 1169299.3.1592.peg.
- L-glutamate + Water + proton + 2,3,4,5-Tetrahydrodipicolinate -> LL-2,6-Diaminoheptanedioate + 2-Oxoglutarate in the cytosol. L,L-diaminopimelate aminotransferase (irreversible), encoded by 1169299.3.1174.peg.
- LL-2,6-Diaminoheptanedioate <-> meso-2,6-Diaminoheptanedioate in the cytosol. diaminopimelate epimerase (EC 5.1.1.7), encoded by WO5_RS06490.
- 2-Oxoglutarate + N6-Acetyl-LL-2,6-diaminoheptanedioate <-> N Acetyl L 2 amino 6 oxopimelate + L-glutamate in the cytosol. Acetyl-L,L-diaminopimelate aminotransferase (EC 2.6.1.-), encoded by 1169299.3.1175.peg.
- Water + N6-Acetyl-LL-2,6-diaminoheptanedioate -> LL-2,6-Diaminoheptanedioate + Acetate in the cytosol. N-acetyl-L,L-diaminopimelate deacetylase irreversible, encoded by 1169299.3.420_17.peg.
- proton + L-lysine -> 1,5-Diaminopentane + Carbon dioxide in the cytosol. lysine decarboxylase (EC 4.1.1.18), no gene assigned.

Genes: 1169299.3.1174.peg, 1169299.3.1592.peg, 1169299.3.1224.peg, 1169299.3.468.peg, 1169299.3.1175.peg, 1169299.3.420_17.peg, WO5_RS06490